One subsystem of Gallimonas_sp944367465_corn_gapFilled_adapted (ParkinsonLab/Chicken_microbiome), a genome-scale metabolic model of an organism or community that the file does not name: 3 reactions and 2 genes.

- 2-Phospho-D-glycerate <=> 3-Phosphoglycerate in the cytosol. 2-Phospho-D-glycerate 2,3-phosphomutase (EC 5.4.2.12), encoded by k141_495_6516_5317.
- H2O + Glycine + 5-10-Methylenetetrahydrofolate <=> L-Serine + Tetrahydrofolate in the cytosol. 5,10-Methylenetetrahydrofolate:glycine hydroxymethyltransferase (EC 2.1.2.1), encoded by k141_615_3345_2110.
- L-Serine + H4MPT => H2O + Glycine + 5,10-Methylenetetrahydromethanopterin in the cytosol. 5,10-methylenetetrahydromethanopterin:glycine hydroxymethyltransferase (EC 2.1.2.1), encoded by k141_615_3345_2110. Closed in the default model.

Subsystem: photorespiration II